Pathway: Carbon metabolism - Bacillus sp. R45
KEGG pathway bacx01200
Organism: Bacillus sp. R45 (Prokaryotes > Bacteria > Bacilli > Bacillus)
Derived from the reference map by orthology, which does not show that the pathway is active here.
Only part of this genome's gene assignments is listed here.
Class: Pathway map

Carbon metabolism is the most basic aspect of life. This map presents an overall view of central carbon metabolism, where the number of carbons is shown for each compound denoted by a circle, excluding a cofactor (CoA, CoM, THF, or THMPT) that is replaced by an asterisk. The map contains carbon utilization pathways of glycolysis (map00010), pentose phosphate pathway (map00030), and citrate cycle (map00020), and six known carbon fixation pathways (map00710 and map00720) as well as some pathways of methane metabolism (map00680). The six carbon fixation pathways are: (1) reductive pentose phosphate cycle (Calvin cycle) in plants and cyanobacteria that perform oxygenic photosynthesis, (2) reductive citrate cycle in photosynthetic green sulfur bacteria and some chemolithoautotrophs, (3) 3-hydroxypropionate bi-cycle in photosynthetic green nonsulfur bacteria, two variants of 4-hydroxybutyrate pathways in Crenarchaeota called (4) hydroxypropionate-hydroxybutyrate cycle and (5) dicarboxylate-hydroxybutyrate cycle, and (6) reductive acetyl-CoA pathway in methanogenic bacteria.

Formaldehyde assimilation, ribulose monophosphate pathway (module M00345, complete in this genome):
Step 1: D-Ribulose 5-phosphate + Formaldehyde <=> D-arabino-Hex-3-ulose 6-phosphate (R05338, EC 4.1.2.43). Catalysed by 3-hexulose-6-phosphate synthase: hxlA (L3V45_01765).
Step 2: D-arabino-Hex-3-ulose 6-phosphate <=> D-Fructose 6-phosphate. Reaction R05339.
Step 3: D-Fructose 6-phosphate => D-Fructose 1,6-bisphosphate. ATP + D-Fructose 6-phosphate <=> ADP + D-Fructose 1,6-bisphosphate (R00756, EC 2.7.1.11). Catalysed by 6-phosphofructokinase 1: pfkA (L3V45_13695).
Step 4: D-Fructose 1,6-bisphosphate <=> D-Glyceraldehyde 3-phosphate. Reaction R01068.

Citrate cycle, first carbon oxidation, oxaloacetate => 2-oxoglutarate (module M00010, complete in this genome):
Step 1: Oxaloacetate + Acetyl-CoA <=> Citrate. Citrate + CoA <=> Acetyl-CoA + H2O + Oxaloacetate (R00351, EC 2.3.3.5). Catalysed by 2-methylcitrate synthase: citZ (L3V45_13660).
Step 2: Citrate => Isocitrate. Reaction R01325 then R01900 or R01324.
Step 3: Isocitrate => 2-Oxoglutarate. Isocitrate + NADP+ <=> Oxalosuccinate + NADPH + H+ (R01899, EC 1.1.1.42). Catalysed by isocitrate dehydrogenase: icd (L3V45_13655). Then: Oxalosuccinate <=> 2-Oxoglutarate + CO2 (R00268, EC 1.1.1.42). Catalysed by isocitrate dehydrogenase: icd. Alternatively: Isocitrate + NADP+ <=> 2-Oxoglutarate + CO2 + NADPH + H+ (R00267, EC 1.1.1.42). Catalysed by isocitrate dehydrogenase: icd.

Pentose phosphate pathway, oxidative phase, glucose-6P => ribulose-5P (module M00006, partly present):
Step 1: beta-D-Glucose 6-phosphate => D-Glucono-1,5-lactone 6-phosphate. beta-D-Glucose 6-phosphate + NADP+ <=> D-Glucono-1,5-lactone 6-phosphate + NADPH + H+ (R02736, EC 1.1.1.363, 1.1.1.49). Catalysed by glucose-6-phosphate 1-dehydrogenase: zwf (L3V45_11635). Alternatively: beta-D-Glucose 6-phosphate + NAD+ <=> D-Glucono-1,5-lactone 6-phosphate + NADH + H+ (R10907, EC 1.1.1.363). Catalysed by glucose-6-phosphate 1-dehydrogenase: zwf.
Step 2: D-Glucono-1,5-lactone 6-phosphate => 6-Phospho-D-gluconate. Reaction R02035.
Step 3: 6-Phospho-D-gluconate => D-Ribulose 5-phosphate. 6-Phospho-D-gluconate + NADP+ <=> D-Ribulose 5-phosphate + CO2 + NADPH + H+ (R01528, EC 1.1.1.44). Catalysed by 6-phosphogluconate dehydrogenase: gndA (L3V45_11640). Alternatively: 6-Phospho-D-gluconate + NAD+ <=> D-Ribulose 5-phosphate + CO2 + NADH + H+ (R10221, EC 1.1.1.343). Catalysed by 6-phosphogluconate dehydrogenase: gndA.

Glycine cleavage system (module M00621, partly present):
Step 1: Glycine + Lipoylprotein => [Protein]-S8-aminomethyldihydrolipoyllysine + CO2. Reaction R03425.
Step 2: [Protein]-S8-aminomethyldihydrolipoyllysine + Tetrahydrofolate <=> Dihydrolipoylprotein + 5,10-Methylenetetrahydrofolate + Ammonia (R04125, EC 2.1.2.10). Catalysed by glycine cleavage system T protein (aminomethyltransferase): gcvT (L3V45_12010).
Step 3: Dihydrolipoylprotein => Lipoylprotein. Dihydrolipoylprotein + NAD+ <=> Lipoylprotein + NADH + H+ (R03815, EC 1.8.1.4). Catalysed by dihydrolipoyl dehydrogenase: lpdA (L3V45_07225), lpdA (L3V45_11730).
Step 4: From the substrate of step 2: Glycine + Tetrahydrofolate => Ammonia + 5,10-Methylenetetrahydrofolate. Glycine + Tetrahydrofolate + NAD+ <=> 5,10-Methylenetetrahydrofolate + Ammonia + CO2 + NADH + H+ (R01221, EC 1.4.1.27). Catalysed by dihydrolipoyl dehydrogenase: lpdA; glycine cleavage system T protein (aminomethyltransferase): gcvT.

Further reactions:
* Acetyl-CoA => Malonyl-CoA. ATP + Acetyl-CoA + HCO3- <=> ADP + Orthophosphate + Malonyl-CoA (R00742, EC 6.4.1.2). Catalysed by acetyl-CoA carboxylase, biotin carboxylase subunit: accC (L3V45_11900); acetyl-CoA carboxylase carboxyl transferase subunit beta: accD (L3V45_13705).
* Succinate <=> Fumarate. Quinone + Succinate <=> Hydroquinone + Fumarate (R02164, EC 1.3.5.1). Catalysed by succinate dehydrogenase iron-sulfur subunit: sdhB (L3V45_13320).
* Fumarate <=> (S)-Malate. (S)-Malate <=> Fumarate + H2O (R01082, EC 4.2.1.2). Catalysed by fumarate hydratase, class II: fumC (L3V45_15590).
* Succinate <=> Succinyl-CoA. ATP + Succinate + CoA <=> ADP + Orthophosphate + Succinyl-CoA (R00405, EC 6.2.1.5). Catalysed by succinyl-CoA synthetase alpha subunit: sucD (L3V45_07955); succinyl-CoA synthetase beta subunit: sucC (L3V45_07950).
* 3-Phospho-D-glyceroyl phosphate <=> D-Glyceraldehyde 3-phosphate. D-Glyceraldehyde 3-phosphate + Orthophosphate + NAD+ <=> 3-Phospho-D-glyceroyl phosphate + NADH + H+ (R01061, EC 1.2.1.12). Catalysed by glyceraldehyde 3-phosphate dehydrogenase (phosphorylating): gap (L3V45_16170).
* D-Glyceraldehyde 3-phosphate <=> Glycerone phosphate (R01015, EC 5.3.1.1). Catalysed by triosephosphate isomerase (TIM): tpiA (L3V45_16160).
* D-Fructose 1,6-bisphosphate => D-Fructose 6-phosphate. D-Fructose 1,6-bisphosphate + H2O <=> D-Fructose 6-phosphate + Orthophosphate (R00762, EC 3.1.3.11). Catalysed by fructose-1,6-bisphosphatase II: glpX (L3V45_17675).
* Pyruvate => Oxaloacetate. ATP + Pyruvate + HCO3- <=> ADP + Orthophosphate + Oxaloacetate (R00344, EC 6.4.1.1). Catalysed by pyruvate carboxylase: pyc (L3V45_07345).
* Phosphoenolpyruvate => Pyruvate. ATP + Pyruvate <=> ADP + Phosphoenolpyruvate (R00200, EC 2.7.1.40). Catalysed by pyruvate kinase: pyk (L3V45_13690).
* Acetyl phosphate <=> Acetyl-CoA. Acetyl-CoA + Orthophosphate <=> CoA + Acetyl phosphate (R00230, EC 2.3.1.8). Catalysed by phosphate acetyltransferase: pta (L3V45_17905).
* 10-Formyltetrahydrofolate => 5,10-Methenyltetrahydrofolate. 5,10-Methenyltetrahydrofolate + H2O <=> 10-Formyltetrahydrofolate + H+ (R01655, EC 3.5.4.9). Catalysed by methylenetetrahydrofolate dehydrogenase (NADP+) / methenyltetrahydrofolate cyclohydrolase: folD (L3V45_11885).
* 5,10-Methenyltetrahydrofolate => 5,10-Methylenetetrahydrofolate. 5,10-Methylenetetrahydrofolate + NADP+ <=> 5,10-Methenyltetrahydrofolate + NADPH (R01220, EC 1.5.1.5). Catalysed by methylenetetrahydrofolate dehydrogenase (NADP+) / methenyltetrahydrofolate cyclohydrolase: folD.
* 3-Oxopropanoate => Acetyl-CoA. 3-Oxopropanoate + CoA + NAD+ <=> Acetyl-CoA + CO2 + NADH + H+ (R00705, EC 1.2.1.18, 1.2.1.27). Catalysed by malonate-semialdehyde dehydrogenase (acetylating) / methylmalonate-semialdehyde dehydrogenase: iolA (L3V45_18835).
* 3-Oxopropanoate => Acetyl-CoA. 3-Oxopropanoate + CoA + NADP+ <=> Acetyl-CoA + CO2 + NADPH + H+ (R00706, EC 1.2.1.18). Catalysed by malonate-semialdehyde dehydrogenase (acetylating) / methylmalonate-semialdehyde dehydrogenase: iolA.
* Oxaloacetate => Phosphoenolpyruvate. ATP + Oxaloacetate <=> ADP + Phosphoenolpyruvate + CO2 (R00341, EC 4.1.1.49). Catalysed by phosphoenolpyruvate carboxykinase (ATP): pckA (L3V45_14300).
* 3-Phosphonooxypyruvate => O-Phospho-L-serine. O-Phospho-L-serine + 2-Oxoglutarate <=> 3-Phosphonooxypyruvate + L-Glutamate (R04173, EC 2.6.1.52). Catalysed by phosphoserine aminotransferase: serC (L3V45_05030).
* L-Serine => O-Acetyl-L-serine. L-Serine + Acetyl-CoA <=> O-Acetyl-L-serine + CoA (R00586, EC 2.3.1.30). Catalysed by serine O-acetyltransferase: cysE (L3V45_00615).
* Pyruvate => Acetyl-CoA. Pyruvate + CoA + NAD+ <=> Acetyl-CoA + CO2 + NADH + H+ (R00209, EC 1.2.1.104). Catalysed by pyruvate dehydrogenase E1 component subunit beta: pdhB (L3V45_07215); dihydrolipoyl dehydrogenase: lpdA; pyruvate dehydrogenase E2 component (dihydrolipoyllysine-residue acetyltransferase): pdhC (L3V45_07220).
* 2-Oxoglutarate => Succinyl-CoA. 2-Oxoglutarate + CoA + NAD+ <=> Succinyl-CoA + CO2 + NADH + H+ (R08549, EC 1.2.1.105). Catalysed by 2-oxoglutarate dehydrogenase E1 component: sucA (L3V45_09745); dihydrolipoyl dehydrogenase: lpdA; 2-oxoglutarate dehydrogenase E2 component (dihydrolipoamide succinyltransferase): odhB (L3V45_09740).
* L-Serine => Ammonia + Pyruvate. L-Serine <=> Pyruvate + Ammonia (R00220, EC 4.3.1.19). Catalysed by threonine dehydratase: ilvA (L3V45_10190).

Other genes on the map:
* prpB (L3V45_11760): methylisocitrate lyase [K03417; EC 4.1.3.30]

Modules complete in this genome:
* Formaldehyde assimilation, ribulose monophosphate pathway (M00345)
* Citrate cycle, first carbon oxidation, oxaloacetate => 2-oxoglutarate (M00010)
* Citrate cycle, second carbon oxidation, 2-oxoglutarate => oxaloacetate (M00011)
* Phosphate acetyltransferase-acetate kinase pathway, acetyl-CoA => acetate (M00579)
